Pathway: 2-Oxocarboxylic acid metabolism - Mariniflexile rhizosphaerae
KEGG pathway marf01210
Organism: Mariniflexile rhizosphaerae (Prokaryotes > Bacteria > Bacteroidota > Mariniflexile)
The steps and any description are KEGG's general ones. This genome's genes are matched to them by orthology.
Class: Pathway map

[Valine/isoleucine biosynthesis, pyruvate => valine / 2-oxobutanoate => isoleucine (module M00019, complete in this genome)]
1) Pyruvate => (S)-2-Acetolactate. (S)-2-Acetolactate + CO2 <=> 2 Pyruvate (R00226, EC 2.2.1.6). Catalysed by acetolactate synthase I/II/III large subunit: CJ739_2097; acetolactate synthase I/III small subunit: CJ739_2098.
2) (S)-2-Acetolactate <=> 3-Hydroxy-3-methyl-2-oxobutanoic acid (R05071, EC 1.1.1.86). Catalysed by ketol-acid reductoisomerase: CJ739_2099.
3) 3-Hydroxy-3-methyl-2-oxobutanoic acid => (R)-2,3-Dihydroxy-3-methylbutanoate. (R)-2,3-Dihydroxy-3-methylbutanoate + NADP+ <=> 3-Hydroxy-3-methyl-2-oxobutanoic acid + NADPH + H+ (R04440, EC 1.1.1.86). Catalysed by ketol-acid reductoisomerase: CJ739_2099.
  Alternative to steps 2-3: (S)-2-Acetolactate => (R)-2,3-Dihydroxy-3-methylbutanoate. (R)-2,3-Dihydroxy-3-methylbutanoate + NADP+ <=> (S)-2-Acetolactate + NADPH + H+ (R04439, EC 1.1.1.86). Catalysed by ketol-acid reductoisomerase: CJ739_2099.
4) (R)-2,3-Dihydroxy-3-methylbutanoate => 3-Methyl-2-oxobutanoic acid. (R)-2,3-Dihydroxy-3-methylbutanoate <=> 3-Methyl-2-oxobutanoic acid + H2O (R04441, EC 4.2.1.9). Catalysed by dihydroxy-acid dehydratase: CJ739_2096.
5) 3-Methyl-2-oxobutanoic acid <=> L-Valine. L-Valine + 2-Oxoglutarate <=> 3-Methyl-2-oxobutanoic acid + L-Glutamate (R01214, EC 2.6.1.42). Catalysed by branched-chain amino acid aminotransferase: CJ739_2797, CJ739_3923.
6) New starting compound: 2-Oxobutanoate => (S)-2-Aceto-2-hydroxybutanoate. Pyruvate + 2-Oxobutanoate <=> (S)-2-Aceto-2-hydroxybutanoate + CO2 (R08648, EC 2.2.1.6). Catalysed by acetolactate synthase I/II/III large subunit: CJ739_2097; acetolactate synthase I/III small subunit: CJ739_2098.
7) (S)-2-Aceto-2-hydroxybutanoate <=> (R)-3-Hydroxy-3-methyl-2-oxopentanoate (R05069, EC 1.1.1.86). Catalysed by ketol-acid reductoisomerase: CJ739_2099.
8) (R)-3-Hydroxy-3-methyl-2-oxopentanoate => (R)-2,3-Dihydroxy-3-methylpentanoate. (R)-2,3-Dihydroxy-3-methylpentanoate + NADP+ <=> (R)-3-Hydroxy-3-methyl-2-oxopentanoate + NADPH + H+ (R05068, EC 1.1.1.86). Catalysed by ketol-acid reductoisomerase: CJ739_2099.
9) (R)-2,3-Dihydroxy-3-methylpentanoate => (S)-3-Methyl-2-oxopentanoic acid. (R)-2,3-Dihydroxy-3-methylpentanoate <=> (S)-3-Methyl-2-oxopentanoic acid + H2O (R05070, EC 4.2.1.9). Catalysed by dihydroxy-acid dehydratase: CJ739_2096.
10) (S)-3-Methyl-2-oxopentanoic acid <=> L-Isoleucine. L-Isoleucine + 2-Oxoglutarate <=> (S)-3-Methyl-2-oxopentanoic acid + L-Glutamate (R02199, EC 2.6.1.42). Catalysed by branched-chain amino acid aminotransferase: CJ739_2797, CJ739_3923.

[Citrate cycle, first carbon oxidation, oxaloacetate => 2-oxoglutarate (module M00010, complete in this genome)]
1) Oxaloacetate + Acetyl-CoA => Citrate. Citrate + CoA <=> Acetyl-CoA + H2O + Oxaloacetate (R00351, EC 2.3.3.1). Catalysed by citrate synthase: CJ739_458.
2) Citrate => Isocitrate. Citrate <=> cis-Aconitate + H2O (R01325, EC 4.2.1.3). Catalysed by aconitate hydratase 2 / 2-methylisocitrate dehydratase: CJ739_2884; aconitate hydratase A / 2-methylisocitrate dehydratase: CJ739_2885. Then: Isocitrate <=> cis-Aconitate + H2O (R01900, EC 4.2.1.3). Catalysed by aconitate hydratase 2 / 2-methylisocitrate dehydratase: CJ739_2884; aconitate hydratase A / 2-methylisocitrate dehydratase: CJ739_2885. Alternatively: Citrate <=> Isocitrate (R01324, EC 4.2.1.3). Catalysed by aconitate hydratase 2 / 2-methylisocitrate dehydratase: CJ739_2884; aconitate hydratase A / 2-methylisocitrate dehydratase: CJ739_2885.
3) Isocitrate => 2-Oxoglutarate. Isocitrate + NADP+ <=> Oxalosuccinate + NADPH + H+ (R01899, EC 1.1.1.42). Catalysed by isocitrate dehydrogenase: CJ739_16. Then: Oxalosuccinate <=> 2-Oxoglutarate + CO2 (R00268, EC 1.1.1.42). Catalysed by isocitrate dehydrogenase: CJ739_16. Alternatively: Isocitrate + NADP+ <=> 2-Oxoglutarate + CO2 + NADPH + H+ (R00267, EC 1.1.1.42). Catalysed by isocitrate dehydrogenase: CJ739_16.

[Isoleucine biosynthesis, pyruvate => 2-oxobutanoate (module M00535, complete in this genome)]
1) Pyruvate => (R)-2-Methylmalate. Acetyl-CoA + Pyruvate + H2O <=> (R)-2-Methylmalate + CoA (R07399, EC 2.3.3.21). Catalysed by (R)-citramalate synthase: CJ739_3432.
2) (R)-2-Methylmalate => 2-Methylmaleate. (R)-2-Methylmalate <=> 2-Methylmaleate + H2O (R03896, EC 4.2.1.35). Catalysed by 3-isopropylmalate/(R)-2-methylmalate dehydratase large subunit: CJ739_3434; 3-isopropylmalate/(R)-2-methylmalate dehydratase small subunit: CJ739_3433.
3) 2-Methylmaleate => D-erythro-3-Methylmalate. 2-Methylmaleate + H2O <=> D-erythro-3-Methylmalate (R03898, EC 4.2.1.35). Catalysed by 3-isopropylmalate/(R)-2-methylmalate dehydratase large subunit: CJ739_3434; 3-isopropylmalate/(R)-2-methylmalate dehydratase small subunit: CJ739_3433.
4) D-erythro-3-Methylmalate => 2-Oxobutanoate. 2-Oxobutanoate + CO2 + NADH + H+ <=> D-erythro-3-Methylmalate + NAD+ (R00994, EC 1.1.1.85). Catalysed by 3-isopropylmalate dehydrogenase: CJ739_2116, CJ739_3430.

[Leucine biosynthesis, 2-oxoisovalerate => 2-oxoisocaproate (module M00432, complete in this genome)]
1) 3-Methyl-2-oxobutanoic acid + Acetyl-CoA => alpha-Isopropylmalate. alpha-Isopropylmalate + CoA <=> Acetyl-CoA + 3-Methyl-2-oxobutanoic acid + H2O (R01213, EC 2.3.3.13). Catalysed by 2-isopropylmalate synthase: CJ739_2117.
2) alpha-Isopropylmalate => (2R,3S)-3-Isopropylmalate. alpha-Isopropylmalate <=> 2-Isopropylmaleate + H2O (R03968, EC 4.2.1.33). Catalysed by 3-isopropylmalate/(R)-2-methylmalate dehydratase large subunit: CJ739_3434; 3-isopropylmalate/(R)-2-methylmalate dehydratase small subunit: CJ739_3433. Then: (2R,3S)-3-Isopropylmalate <=> 2-Isopropylmaleate + H2O (R04001, EC 4.2.1.33). Catalysed by 3-isopropylmalate/(R)-2-methylmalate dehydratase large subunit: CJ739_3434; 3-isopropylmalate/(R)-2-methylmalate dehydratase small subunit: CJ739_3433.
3) (2R,3S)-3-Isopropylmalate => 4-Methyl-2-oxopentanoate. (2R,3S)-3-Isopropylmalate + NAD+ <=> (2S)-2-Isopropyl-3-oxosuccinate + NADH + H+ (R04426, EC 1.1.1.85). Catalysed by 3-isopropylmalate dehydrogenase: CJ739_2116, CJ739_3430. Then: 4-Methyl-2-oxopentanoate + CO2 <=> (2S)-2-Isopropyl-3-oxosuccinate (R01652). Non-enzymatic.

[Pyruvate oxidation, pyruvate => acetyl-CoA (module M00307, complete in this genome)]
1) Pyruvate + Thiamin diphosphate => 2-(alpha-Hydroxyethyl)thiamine diphosphate. Pyruvate + Thiamin diphosphate <=> 2-(alpha-Hydroxyethyl)thiamine diphosphate + CO2 (R00014, EC 1.2.4.1, 2.2.1.6). Catalysed by pyruvate dehydrogenase E1 component subunit alpha: CJ739_860; pyruvate dehydrogenase E1 component subunit beta: CJ739_2092; acetolactate synthase I/II/III large subunit: CJ739_2097; acetolactate synthase I/III small subunit: CJ739_2098.
2) 2-(alpha-Hydroxyethyl)thiamine diphosphate + Enzyme N6-(lipoyl)lysine <=> [Dihydrolipoyllysine-residue acetyltransferase] S-acetyldihydrolipoyllysine + Thiamin diphosphate (R03270, EC 1.2.4.1). Catalysed by pyruvate dehydrogenase E1 component subunit alpha: CJ739_860; pyruvate dehydrogenase E1 component subunit beta: CJ739_2092.
3) [Dihydrolipoyllysine-residue acetyltransferase] S-acetyldihydrolipoyllysine => Acetyl-CoA + Enzyme N6-(dihydrolipoyl)lysine. Acetyl-CoA + Enzyme N6-(dihydrolipoyl)lysine <=> CoA + [Dihydrolipoyllysine-residue acetyltransferase] S-acetyldihydrolipoyllysine (R02569, EC 2.3.1.12). Catalysed by pyruvate dehydrogenase E2 component (dihydrolipoyllysine-residue acetyltransferase): CJ739_859.
  Alternative to steps 1-3: Pyruvate => Acetyl-CoA. Pyruvate + CoA + NAD+ <=> Acetyl-CoA + CO2 + NADH + H+ (R00209, EC 1.2.1.104). Catalysed by pyruvate dehydrogenase E1 component subunit alpha: CJ739_860; pyruvate dehydrogenase E1 component subunit beta: CJ739_2092; dihydrolipoyl dehydrogenase: CJ739_2942, CJ739_3955; pyruvate dehydrogenase E2 component (dihydrolipoyllysine-residue acetyltransferase): CJ739_859. Alternatively: 2 Reduced ferredoxin + Acetyl-CoA + CO2 + 2 H+ <=> 2 Oxidized ferredoxin + Pyruvate + CoA (R01196, EC 1.2.7.1, 1.2.7.11). Catalysed by 2-oxoglutarate/2-oxoacid ferredoxin oxidoreductase subunit alpha: CJ739_1138, CJ739_1139; 2-oxoglutarate/2-oxoacid ferredoxin oxidoreductase subunit beta: CJ739_1137; pyruvate-ferredoxin/flavodoxin oxidoreductase: CJ739_1141. Alternatively: Pyruvate + CoA + Oxidized flavodoxin <=> Acetyl-CoA + CO2 + Reduced flavodoxin (R10866, EC 1.2.8.1). Catalysed by pyruvate-ferredoxin/flavodoxin oxidoreductase: CJ739_1141.
4) Enzyme N6-(dihydrolipoyl)lysine => Enzyme N6-(lipoyl)lysine. Enzyme N6-(dihydrolipoyl)lysine + NAD+ <=> Enzyme N6-(lipoyl)lysine + NADH + H+ (R07618, EC 1.8.1.4). Catalysed by dihydrolipoyl dehydrogenase: CJ739_2942, CJ739_3955.

[Ornithine biosynthesis, glutamate => ornithine (module M00028, partly present)]
1) L-Glutamate => N-Acetyl-L-glutamate. Reaction R00259. No gene is listed for this step.
2) N-Acetyl-L-glutamate => N-Acetyl-L-glutamate 5-phosphate. ATP + N-Acetyl-L-glutamate <=> ADP + N-Acetyl-L-glutamate 5-phosphate (R02649, EC 2.7.2.8). Catalysed by acetylglutamate kinase: CJ739_2111.
3) N-Acetyl-L-glutamate 5-phosphate => N-Acetyl-L-glutamate 5-semialdehyde. N-Acetyl-L-glutamate 5-semialdehyde + Orthophosphate + NADP+ <=> N-Acetyl-L-glutamate 5-phosphate + NADPH + H+ (R03443, EC 1.2.1.38). Catalysed by N-acetyl-gamma-glutamyl-phosphate reductase: CJ739_2104.
4) N-Acetyl-L-glutamate 5-semialdehyde => N-Acetylornithine. N-Acetylornithine + 2-Oxoglutarate <=> N-Acetyl-L-glutamate 5-semialdehyde + L-Glutamate (R02283, EC 2.6.1.11). Catalysed by acetylornithine/N-succinyldiaminopimelate aminotransferase: CJ739_2106, CJ739_2899.
5) N-Acetylornithine => L-Ornithine. N-Acetylornithine + H2O <=> Acetate + L-Ornithine (R00669, EC 3.5.1.16). Catalysed by acetylornithine deacetylase: CJ739_2112.

[Further reactions]
  L-Aspartate => 4-Phospho-L-aspartate. ATP + L-Aspartate <=> ADP + 4-Phospho-L-aspartate (R00480, EC 2.7.2.4). Catalysed by aspartate kinase: CJ739_1232, CJ739_1804.
  4-Phospho-L-aspartate => L-Aspartate 4-semialdehyde. L-Aspartate 4-semialdehyde + Orthophosphate + NADP+ <=> 4-Phospho-L-aspartate + NADPH + H+ (R02291, EC 1.2.1.11). Catalysed by aspartate-semialdehyde dehydrogenase: CJ739_1620.
  Links 2-Oxoglutarate + L-Phenylalanine and L-Glutamate + Phenylpyruvate. L-Phenylalanine + 2-Oxoglutarate <=> Phenylpyruvate + L-Glutamate (R00694, EC 2.6.1.1). Catalysed by aspartate aminotransferase: CJ739_553, CJ739_764.
  Links 2-Oxoglutarate + L-Tyrosine and L-Glutamate + 3-(4-Hydroxyphenyl)pyruvate. L-Tyrosine + 2-Oxoglutarate <=> 3-(4-Hydroxyphenyl)pyruvate + L-Glutamate (R00734, EC 2.6.1.1). Catalysed by aspartate aminotransferase: CJ739_553, CJ739_764.
  2-Oxoglutarate => Succinyl-CoA. 2 Reduced ferredoxin + Succinyl-CoA + CO2 + 2 H+ <=> 2 Oxidized ferredoxin + 2-Oxoglutarate + CoA (R01197, EC 1.2.7.11, 1.2.7.3). Catalysed by 2-oxoglutarate/2-oxoacid ferredoxin oxidoreductase subunit alpha: CJ739_1138, CJ739_1139; 2-oxoglutarate/2-oxoacid ferredoxin oxidoreductase subunit beta: CJ739_1137.
  2-Oxoglutarate => Succinyl-CoA. 2-Oxoglutarate + CoA + NAD+ <=> Succinyl-CoA + CO2 + NADH + H+ (R08549, EC 1.2.1.105). Catalysed by 2-oxoglutarate dehydrogenase E1 component: CJ739_1909; dihydrolipoyl dehydrogenase: CJ739_2942, CJ739_3955; 2-oxoglutarate dehydrogenase E2 component (dihydrolipoamide succinyltransferase): CJ739_1910, CJ739_2741.
  2-Oxoadipate => Glutaryl-CoA. 2-Oxoadipate + CoA + NAD+ <=> Glutaryl-CoA + CO2 + NADH + H+ (R01933, EC 1.2.1.-). Catalysed by dihydrolipoyl dehydrogenase: CJ739_2942, CJ739_3955; 2-oxoglutarate dehydrogenase E2 component (dihydrolipoamide succinyltransferase): CJ739_1910, CJ739_2741.
  3-Methyl-2-oxobutanoic acid => 2-Methylpropanoyl-CoA. 3-Methyl-2-oxobutanoic acid + CoA + NAD+ <=> 2-Methylpropanoyl-CoA + CO2 + NADH + H+ (R01210, EC 1.2.1.25). Catalysed by dihydrolipoyl dehydrogenase: CJ739_2942, CJ739_3955; 2-oxoisovalerate dehydrogenase E1 component: CJ739_3508.
  2-Oxobutanoate <=> (S)-2-Aminobutanoate. (S)-2-Aminobutanoate + 2-Oxoglutarate <=> 2-Oxobutanoate + L-Glutamate (R10991, EC 2.6.1.42). Catalysed by branched-chain amino acid aminotransferase: CJ739_2797, CJ739_3923.
  (S)-3-Methyl-2-oxopentanoic acid => (S)-2-Methylbutanoyl-CoA. (S)-3-Methyl-2-oxopentanoic acid + CoA + NAD+ <=> (S)-2-Methylbutanoyl-CoA + CO2 + NADH + H+ (R03171, EC 1.2.1.25). Catalysed by dihydrolipoyl dehydrogenase: CJ739_2942, CJ739_3955; 2-oxoisovalerate dehydrogenase E1 component: CJ739_3508.
  Oxaloacetate <=> L-Aspartate. L-Aspartate + 2-Oxoglutarate <=> Oxaloacetate + L-Glutamate (R00355, EC 2.6.1.1). Catalysed by aspartate aminotransferase: CJ739_553, CJ739_764.
  alpha-Isopropylmalate => (2R,3S)-3-Isopropylmalate. (2R,3S)-3-Isopropylmalate <=> alpha-Isopropylmalate (R10170, EC 4.2.1.33). Catalysed by 3-isopropylmalate/(R)-2-methylmalate dehydratase large subunit: CJ739_3434; 3-isopropylmalate/(R)-2-methylmalate dehydratase small subunit: CJ739_3433.
  (2R,3S)-3-Isopropylmalate => 4-Methyl-2-oxopentanoate. (2R,3S)-3-Isopropylmalate + NAD+ <=> 4-Methyl-2-oxopentanoate + CO2 + NADH + H+ (R10052, EC 1.1.1.85). Catalysed by 3-isopropylmalate dehydrogenase: CJ739_2116, CJ739_3430.
  4-Methyl-2-oxopentanoate <=> L-Leucine. L-Leucine + 2-Oxoglutarate <=> 4-Methyl-2-oxopentanoate + L-Glutamate (R01090, EC 2.6.1.42). Catalysed by branched-chain amino acid aminotransferase: CJ739_2797, CJ739_3923.
  4-Methyl-2-oxopentanoate => 3-Methylbutanoyl-CoA. 4-Methyl-2-oxopentanoate + CoA + NAD+ <=> 3-Methylbutanoyl-CoA + CO2 + NADH + H+ (R01651, EC 1.2.1.25). Catalysed by dihydrolipoyl dehydrogenase: CJ739_2942, CJ739_3955; 2-oxoisovalerate dehydrogenase E1 component: CJ739_3508.
  2-(2'-Methylthio)ethylmalic acid <=> 3-(2'-Methylthio)ethylmalic acid (R08620, EC 4.2.1.170). Catalysed by 3-isopropylmalate/(R)-2-methylmalate dehydratase large subunit: CJ739_3434.
  Links 2-Oxo-5-methylthiopentanoic acid and Homomethionine. 2-Oxo-5-methylthiopentanoic acid + L-Amino acid <=> Homomethionine + 2-Oxo acid (R08622, EC 2.6.1.-). Catalysed by branched-chain amino acid aminotransferase: CJ739_2797, CJ739_3923.
  2-(3'-Methylthio)propylmalic acid <=> 3-(3'-Methylthio)propylmalic acid (R08624, EC 4.2.1.170). Catalysed by 3-isopropylmalate/(R)-2-methylmalate dehydratase large subunit: CJ739_3434.
  Links 2-Oxo-6-methylthiohexanoic acid and Dihomomethionine. 2-Oxo-6-methylthiohexanoic acid + L-Amino acid <=> Dihomomethionine + 2-Oxo acid (R08626, EC 2.6.1.-). Catalysed by branched-chain amino acid aminotransferase: CJ739_2797, CJ739_3923.
  2-(4'-Methylthio)butylmalic acid <=> 3-(4'-Methylthio)butylmalic acid (R08628, EC 4.2.1.170). Catalysed by 3-isopropylmalate/(R)-2-methylmalate dehydratase large subunit: CJ739_3434.
  2-(5'-Methylthio)pentylmalic acid <=> 3-(5'-Methylthio)pentylmalic acid (R08634, EC 4.2.1.170). Catalysed by 3-isopropylmalate/(R)-2-methylmalate dehydratase large subunit: CJ739_3434.
  2-(6'-Methylthio)hexylmalic acid <=> 3-(6'-Methylthio)hexylmalic acid (R08641, EC 4.2.1.170). Catalysed by 3-isopropylmalate/(R)-2-methylmalate dehydratase large subunit: CJ739_3434.
  2-(7'-Methylthio)heptylmalic acid <=> 3-(7'-Methylthio)heptylmalic acid (R08645, EC 4.2.1.170). Catalysed by 3-isopropylmalate/(R)-2-methylmalate dehydratase large subunit: CJ739_3434.

[Modules complete in this genome]
  Valine/isoleucine biosynthesis, pyruvate => valine / 2-oxobutanoate => isoleucine (M00019)
  Citrate cycle, first carbon oxidation, oxaloacetate => 2-oxoglutarate (M00010)
  Citrate cycle, second carbon oxidation, 2-oxoglutarate => oxaloacetate (M00011)
  Isoleucine biosynthesis, pyruvate => 2-oxobutanoate (M00535)
  Leucine biosynthesis, 2-oxoisovalerate => 2-oxoisocaproate (M00432)
  Pyruvate oxidation, pyruvate => acetyl-CoA (M00307)
